# Bacterial secretion system - Campylobacter lari RM16712
KEGG pathway clm03070
Organism: Campylobacter lari RM16712 (Prokaryotes > Bacteria > Campylobacterota > Campylobacter)
Derived from the reference map by orthology, which does not show that the pathway is active here.
Class: Environmental Information Processing > Membrane transport

[Genes]
- ctsD (UPTC16712_0387): transformation system, type II secretion system secretin protein CtsD [K02453]
- ctsF (UPTC16712_0390): transformation system, type II secretion system membrane protein CtsF [K02455]
- UPTC16712_1194: putative type II secretion system protein [K02456]
- ctsG (UPTC16712_1533): transformation system, putative pseudopilin protein CtsG [K02456]
- ctsE (UPTC16712_0389): transformation system, type II secretion system ATPase CtsE [K02454; EC 7.4.2.8]
- secD (UPTC16712_1047): protein-export membrane protein SecD [K03072]
- secF (UPTC16712_1046): protein-export membrane protein SecF [K03074]
- secE (UPTC16712_0446): preprotein translocase SecYEG, SecE subunit [K03073]
- secG (UPTC16712_1509): preprotein translocase SecYEG, SecG subunit [K03075]
- secY (UPTC16712_0089): preprotein translocase SecYEG, SecY subunit [K03076]
- yajC (UPTC16712_1048): preprotein translocase subunit YajC [K03210]
- oxaA (UPTC16712_0554): membrane protein insertase, YidC/Oxa1 family [K03217]
- secA (UPTC16712_0529): preprotein translocase, SecA subunit [K03070; EC 7.4.2.8]
- ftsY (UPTC16712_1222): cell division protein FtsY [K03110]
- ffh (UPTC16712_0995): signal recognition particle protein [K03106; EC 3.6.5.4]
- UPTC16712_1090: twin arginine translocation system, TatA/E family protein [K03116]
- UPTC16712_0672: twin arginine translocation system, TatB family protein [K03117]
- tatC (UPTC16712_0671): twin arginine translocation system, TatC protein [K03118]
- tssI1 (UPTC16712_0855): type VI secretion system, secreted protein [K11904]
- tssI2 (UPTC16712_0869): type VI secretion system, secreted protein [K11904]
- tssD (UPTC16712_0854): type VI secretion system, secreted hemolysin co-regulated protein (Hcp) [K11903]
- tssJ (UPTC16712_0877): type VI secretion system, membrane platform protein [K11906]
- tssM (UPTC16712_0853): type VI secretion system, membrane platform protein [K11891]
- tssL (UPTC16712_0875): type VI secretion system, membrane platform protein [K11892]
